One subsystem of AGORA 1.03 Anaerobiospirillum succiniciproducens DSM 640001, a genome-scale metabolic model of Anaerobiospirillum succiniciproducens DSM 640001: 11 reactions and 9 genes.

- D-ribulose 5-phosphate(2-) → 3,4-dihydroxy-2-butanone 4-phosphate + Formate + H+ in the cytosol. 3,4-Dihydroxy-2-butanone-4-phosphate synthase (EC 4.1.99.12), encoded by (g.207031.CDS.1840 or g.207031.CDS.1681) and (g.207031.CDS.1840 or g.207031.CDS.1681).
- 4-(1-D-Ribitylamino)-5-aminouracil + 3,4-dihydroxy-2-butanone 4-phosphate → 6,7-Dimethyl-8-(1-D-ribityl)lumazine + 2 H2O + phosphate in the cytosol. riboflavin synthase (EC 2.5.1.78, 2.5.1.9), encoded by g.207031.CDS.373.
- 2 6,7-Dimethyl-8-(1-D-ribityl)lumazine → 4-(1-D-Ribitylamino)-5-aminouracil + Riboflavin in the cytosol. riboflavin synthase (EC 2.5.1.9), encoded by g.207031.CDS.327.
- H+ + NADH + Riboflavin → NAD+ + Reduced riboflavin in the cytosol. flavin reductase (NAD) (EC 1.5.1.36, 1.5.1.41), encoded by g.207031.CDS.55.
- ATP + Riboflavin → ADP + FMN + H+ in the cytosol. Riboflavin Kinase (EC 2.7.1.26), encoded by g.207031.CDS.1170 and g.207031.CDS.1170.
- ATP + FMN + H+ → FAD + Diphosphate in the cytosol. FMN Adenylyltransferase (EC 2.7.7.2), encoded by g.207031.CDS.1170 and g.207031.CDS.1170.
- GTP + 3 H2O → 2,5-Diamino-6-hydroxy-4-(5-phosphoribosylamino)-pyrimidine + Formate + 2 H+ + Diphosphate in the cytosol. GTP cyclohydrolase II, encoded by g.207031.CDS.1840 or g.207031.CDS.1681.
- 2,5-Diamino-6-hydroxy-4-(5-phosphoribosylamino)-pyrimidine + H2O + H+ → 5-Amino-6-(5-phosphoribosylamino)uracil + Ammonium in the cytosol. diaminohydroxyphosphoribosylaminopyrimidine deaminase, encoded by g.207031.CDS.63 and g.207031.CDS.63.
- 5-Amino-6-(5-phosphoribosylamino)uracil + H+ + NADPH → 5-Amino-6-(5-phosphoribitylamino)uracil + NADP+ in the cytosol. 5-amino-6-(5-phosphoribosylamino)uracil reductase (EC 1.1.1.193), encoded by g.207031.CDS.63 or g.207031.CDS.63.
- 5-Amino-6-(5-phosphoribitylamino)uracil + H2O → 4-(1-D-Ribitylamino)-5-aminouracil + phosphate in the cytosol. pyrimidine phosphatase (EC 3.1.3.-, 3.1.3.104), encoded by unknown gene.
- ATP + GTP → AMP + Guanosine 3-diphosphate 5-triphosphate + H+ in the cytosol. GTP diphosphokinase (EC 2.7.6.5), encoded by g.207031.CDS.1183 or g.207031.CDS.1264.

Genes: g.207031.CDS.63, g.207031.CDS.1840, g.207031.CDS.1681, g.207031.CDS.55, g.207031.CDS.1170, g.207031.CDS.1183, g.207031.CDS.1264, g.207031.CDS.373, g.207031.CDS.327

Subsystem: Vitamin B2 metabolism